Carbohydrates and related molecules in an organism or community that the file does not name
Subsystem of 796_or_mb1_mdr_rdr_dp_mb2_lib_bz_fix (JorgeAEP/JorgeEspejel_MasterThesis), a genome-scale metabolic model of an organism or community that the file does not name. It holds 7 reactions and 11 genes.
The model file names no subsystems; reactions are grouped by the subsystem or pathway that their identifiers have in BiGG, VMH, KEGG or MetaCyc, so a group may be only a fragment of its pathway.

- L-Arabinose + H+ + NADPH <=> L Arabinitol + NADP+ in the cytosol. Arabinose reductase (EC 1.1.1.2, 1.1.1.21), encoded by CPMLCC_03840.
- Cellobiose + H2O => 2 D-Glucose in the extracellular space. Beta glucosidase  cellobiose (EC 3.2.1.21, 3.2.1.74), encoded by CPMLCC_00190.
- Formamide + H2O => Formate + Ammonium in the cytosol. FORAMD (EC 3.5.1.49), encoded by CPMLCC_00016 or CPMLCC_00018.
- (R)-Glycerate + NAD+ <=> 2 Hydroxy 3 oxopropanoate + H+ + NADH in the cytosol. 2 hydroxy 3 oxopropionate reductase  NAD (EC 1.1.1.60), encoded by CPMLCC_01569.
- 2-Inosose + ATP => ADP + Dihydroxyacetone phosphate + 2 H+ + Malonate semialdehyde in the cytosol. Inositol catabolic reactions  lumped, encoded by CPMLCC_00560 and CPMLCC_00561 and CPMLCC_00562 and CPMLCC_03467.
- Alpha L Arabinan + 3 H2O => 3 L-Arabinose in the extracellular space. Alpha N arabinofuranosidase, encoded by CPMLCC_00965.
- Dextrin + 2 H2O => 2 D-Glucose in the cytosol. Maltodextrin glucosidase  dextrin, encoded by CPMLCC_02006.